Fatty acid biosynthesis in Thermocrinis albus DSM 14484
Subsystem of KBase model GCF_000025605.1, a genome-scale metabolic model of Thermocrinis albus DSM 14484. It holds 29 reactions and 9 genes.
The model file names no subsystems; reactions are grouped by the subsystem or pathway that their identifiers have in BiGG, VMH, KEGG or MetaCyc, so a group may be only a fragment of its pathway.

1. biotin-carboxyl-carrier-protein:carbon-dioxide ligase (ADP-forming) (rxn06672_c0), EC 6.3.4.14
   ATP + H2CO3 + Holo-[carboxylase] ⇌ ADP + Phosphate + H+ + Carboxybiotin-carboxyl-carrier protein  (cytosol)
   Genes: THAL_RS01305 and THAL_RS03990 and THAL_RS07800
   KEGG R04385

2. Dodecanoyl-[acyl-carrier protein]:malonyl-CoA C-acyltransferase(decarboxylating, oxoacyl- and enoyl-reducing) (rxn05324_c0), EC 1.3.1.9, 2.3.1.86
   NADH + 2 H+ + (2E)-Dodecenoyl-[acp] → NAD + Dodecanoyl-ACP  (cytosol)
   Genes: THAL_RS02680
   KEGG R04724

3. dodecanoyl-[acyl-carrier-protein]:malonyl-[acyl-carrier-protein] C-acyltransferase (decarboxylating) (rxn05345_c0), EC 2.3.1.179, 2.3.1.180, 2.3.1.41
   Dodecanoyl-ACP + Malonyl-acyl-carrierprotein- → CO2 + 3-oxotetradecanoyl-acp + ACP  (cytosol)
   Genes: THAL_RS00475 and THAL_RS04575
   KEGG R04726

4. (3R)-3-Hydroxytetradecanoyl-[acyl-carrier-protein]:NADP+ oxidoreductase (rxn05342_c0), EC 1.1.1.100, 2.3.1.85, 2.3.1.86
   NADP + HMA ⇌ NADPH + 3-oxotetradecanoyl-acp  (cytosol)
   Genes: THAL_RS03265
   KEGG R04566

5. [Acyl-carrier-protein] acetyltransferase (rxn05458_c0)
   CoA + H+ + hexadecanoyl-acp ⇌ Palmitoyl-CoA + ACP  (cytosol)
   Genes: THAL_RS05470

6. Malonyl-CoA:[acyl-carrier-protein] S-malonyltransferase (rxn05465_c0), EC 2.3.1.39, 2.3.1.85, 2.3.1.86
   H+ + Malonyl-CoA + ACP ⇌ CoA + Malonyl-acyl-carrierprotein-  (cytosol)
   Genes: THAL_RS05470
   KEGG R01626

7. butyryl-[acyl-carrier protein]:malonyl-[acyl-carrier-protein] C-acyltransferase (decarboxylating) (rxn05346_c0), EC 2.3.1.179, 2.3.1.180, 2.3.1.41
   Butyryl-ACP + Malonyl-acyl-carrierprotein- → CO2 + 3-Oxohexanoyl-[acp] + ACP  (cytosol)
   Genes: THAL_RS00475 and THAL_RS04575
   KEGG R04952

8. (3R)-3-Hydroxyhexanoyl-[acyl-carrier-protein]:NADP+ oxidoreductase (rxn05337_c0), EC 1.1.1.100, 2.3.1.85, 2.3.1.86
   NADP + D-3-Hydroxyhexanoyl-[acp] ⇌ NADPH + 3-Oxohexanoyl-[acp]  (cytosol)
   Genes: THAL_RS03265
   KEGG R04953

9. acetyl-CoA:[acyl-carrier-protein] S-acetyltransferase (rxn05349_c0), EC 2.3.1.179, 2.3.1.180, 2.3.1.38
   Acetyl-CoA + ACP ⇌ CoA + Acetyl-ACP  (cytosol)
   Genes: THAL_RS00475 and THAL_RS04575
   KEGG R01624

10. Acyl-[acyl-carrier-protein]:malonyl-[acyl-carrier-protein] C-acyltransferase (decarboxylating) (rxn05347_c0), EC 2.3.1.179, 2.3.1.180, 2.3.1.41
   Malonyl-acyl-carrierprotein- + Acetyl-ACP → CO2 + Acetoacetyl-ACP + ACP  (cytosol)
   Genes: THAL_RS00475 and THAL_RS04575
   KEGG R04355

11. (3R)-3-Hydroxybutanoyl-[acyl-carrier protein]:NADP+ oxidoreductase (rxn05339_c0), EC 1.1.1.100, 2.3.1.85, 2.3.1.86
   NADP + (R)-3-Hydroxybutanoyl-[acyl-carrier protein] ⇌ NADPH + Acetoacetyl-ACP  (cytosol)
   Genes: THAL_RS03265
   KEGG R04533

12. fatty-acyl-ACP synthase (n-C14:0ACP), mitochondrial (rxn09436_c0)
   H2O + 2 NADP + CO2 + Myristoyl-ACP + ACP → 2 NADPH + 2 H+ + Dodecanoyl-ACP + Malonyl-acyl-carrierprotein-  (cytosol)

13. hexanoyl-[acyl-carrier protein]:malonyl-[acyl-carrier-protein] C-acyltransferase (decarboxylating) (rxn05350_c0), EC 2.3.1.179, 2.3.1.180, 2.3.1.41
   H+ + Hexanoyl-ACP + Malonyl-acyl-carrierprotein- → CO2 + 3-oxooctanoyl-acp + ACP  (cytosol)
   Genes: THAL_RS00475 and THAL_RS04575
   KEGG R04957

14. (3R)-3-Hydroxyoctanoyl-[acyl-carrier-protein]:NADP+ oxidoreductase (rxn05341_c0), EC 1.1.1.100, 2.3.1.85, 2.3.1.86
   NADP + (R)-3-Hydroxyoctanoyl-[acyl-carrier protein] ⇌ NADPH + H+ + 3-oxooctanoyl-acp  (cytosol)
   Genes: THAL_RS03265
   KEGG R04536

15. Decanoyl-[acyl-carrier protein]:malonyl-[acyl-carrier-protein] C-acyltransferase (decarboxylating) (rxn05348_c0), EC 2.3.1.179, 2.3.1.180, 2.3.1.41
   Decanoyl-ACP + Malonyl-acyl-carrierprotein- → CO2 + 3-oxododecanoyl-acp + ACP  (cytosol)
   Genes: THAL_RS00475 and THAL_RS04575
   KEGG R04963

16. (3R)-3-Hydroxydodecanoyl-[acyl-carrier-protein]:NADP+ oxidoreductase (rxn05340_c0), EC 1.1.1.100, 2.3.1.85, 2.3.1.86
   NADP + D-3-Hydroxydodecanoyl-[acp] ⇌ NADPH + 3-oxododecanoyl-acp  (cytosol)
   Genes: THAL_RS03265
   KEGG R04964

17. Tetradecanoyl-[acyl-carrier protein]:malonyl-[acyl-carrier-protein] C-acyltransferase (decarboxylating) (rxn05344_c0), EC 2.3.1.179, 2.3.1.180, 2.3.1.41
   Myristoyl-ACP + Malonyl-acyl-carrierprotein- → CO2 + 3-oxohexadecanoyl-acp + ACP  (cytosol)
   Genes: THAL_RS00475 and THAL_RS04575
   KEGG R04968

18. (3R)-3-Hydroxypalmitoyl-[acyl-carrier-protein]:NADP+ oxidoreductase (rxn05336_c0), EC 1.1.1.100, 2.3.1.85, 2.3.1.86
   NADP + R-3-hydroxypalmitoyl-acyl-carrierprotein- ⇌ NADPH + 3-oxohexadecanoyl-acp  (cytosol)
   Genes: THAL_RS03265
   KEGG R04543

19. Octanoyl-[acyl-carrier protein]:malonyl-[acyl-carrier-protein] C-acyltransferase (decarboxylating) (rxn05343_c0), EC 2.3.1.179, 2.3.1.180, 2.3.1.41
   Octanoyl-ACP + Malonyl-acyl-carrierprotein- → CO2 + 3-oxodecanoyl-acp + ACP  (cytosol)
   Genes: THAL_RS00475 and THAL_RS04575
   KEGG R04960

20. (3R)-3-Hydroxydecanoyl-[acyl-carrier-protein]:NADP+ oxidoreductase (rxn05338_c0), EC 1.1.1.100, 2.3.1.85, 2.3.1.86
   NADP + (R)-3-Hydroxydecanoyl-[acyl-carrier protein] ⇌ NADPH + H+ + 3-oxodecanoyl-acp  (cytosol)
   Genes: THAL_RS03265
   KEGG R04534

21. Decanoyl-[acyl-carrier protein]:malonyl-CoA C-acyltransferase(decarboxylating, oxoacyl- and enoyl-reducing) (rxn05327_c0), EC 1.3.1.9, 2.3.1.86
   NADH + 2 H+ + (2E)-Decenoyl-[acp] → NAD + Decanoyl-ACP  (cytosol)
   Genes: THAL_RS02680
   KEGG R04961

22. Butyryl-[acyl-carrier protein]:malonyl-CoA C-acyltransferase(decarboxylating, oxoacyl- and enoyl-reducing) (rxn05322_c0), EC 1.3.1.9, 2.3.1.86
   NADH + 2 H+ + But-2-enoyl-[acyl-carrier protein] → NAD + Butyryl-ACP  (cytosol)
   Genes: THAL_RS02680
   KEGG R04429

23. rxn07579 (rxn07579_c0), EC 1.3.1.-, 1.3.1.9
   NADH + H+ + (2E)-Octadecenoyl-[acp] ⇌ NAD + Stearoyl-[acyl-carrier protein]  (cytosol)
   Genes: THAL_RS02680
   KEGG R07765

24. fatty-acid--CoA ligase (hexadecenoate), peroxisomal (rxn09450_c0)
   ATP + CoA + hexadecenoate → PPi + AMP + Hexadecenoyl-CoA  (cytosol)
   Genes: THAL_RS01820

25. Octanoyl-[acyl-carrier protein]:malonyl-CoA C-acyltransferase(decarboxylating, oxoacyl- and enoyl-reducing) (rxn05325_c0), EC 1.3.1.9, 2.3.1.86
   NADH + H+ + (2E)-Octenoyl-[acp] → NAD + Octanoyl-ACP  (cytosol)
   Genes: THAL_RS02680
   KEGG R04958

26. Palmitate:CoA ligase (AMP-forming) (rxn00947_c0), EC 6.2.1.3
   ATP + CoA + Palmitate → PPi + AMP + H+ + Palmitoyl-CoA  (cytosol)
   Genes: THAL_RS01820
   KEGG R01280

27. Hexadecanoyl-[acyl-carrier protein]:malonyl-CoA C-acyltransferase(decarboxylating, oxoacyl- and enoyl-reducing) (rxn05328_c0), EC 1.3.1.9, 2.3.1.86
   NADH + H+ + (2E)-Hexadecenoyl-[acp] → NAD + hexadecanoyl-acp  (cytosol)
   Genes: THAL_RS02680
   KEGG R04969

28. Tetradecanoyl-[acyl-carrier protein]:malonyl-CoA C-acyltransferase(decarboxylating, oxoacyl- and enoyl-reducing) (rxn05323_c0), EC 1.3.1.9, 2.3.1.86
   NADH + 2 H+ + (2E)-Tetradecenoyl-[acp] → NAD + Myristoyl-ACP  (cytosol)
   Genes: THAL_RS02680
   KEGG R04966

29. Hexanoyl-[acyl-carrier protein]:malonyl-CoA C-acyltransferase(decarboxylating, oxoacyl- and enoyl-reducing) (rxn05326_c0), EC 1.3.1.9, 2.3.1.86
   NADH + H+ + (2E)-Hexenoyl-[acp] → NAD + Hexanoyl-ACP  (cytosol)
   Genes: THAL_RS02680
   KEGG R04955

Genes: THAL_RS00475, THAL_RS04575, THAL_RS01305, THAL_RS03990, THAL_RS07800, THAL_RS02680, THAL_RS05470, THAL_RS03265, THAL_RS01820